28037.232 (emmamglass/PATHGENN): Glucosinolate biosynthesis
Organism: Streptococcus mitis
6 reactions and 1 gene.
The model file names no subsystems; reactions are grouped by the subsystem or pathway that their identifiers have in BiGG, VMH, KEGG or MetaCyc, so a group may be only a fragment of its pathway.
Gene identifiers with a prefix, such as std:SPPN_06190, appear to be sequence matches in KEGG and can belong to other species.

1. 2-(2'-methylthio)ethylmalate hydroxymutase (rxn13975_c), EC 5.4.4.-
   2-(2'-Methylthio)ethylmalate <=> 3-(2'-Methylthio)ethylmalate  (cytosol)
   Genes: std:SPPN_06190

2. 2-(3'-methylthio)heptylmalate hydroxymutase (rxn14156_c), EC 5.4.4.-
   2-(7'-Methylthio)heptylmalate <=> 3-(7'-Methylthio)heptylmalate  (cytosol)
   Genes: std:SPPN_06190

3. 2-(3'-methylthio)butylmalate hydroxymutase (rxn14059_c), EC 5.4.4.-
   2-(4'-Methylthio)butylmalate <=> 3-(4'-Methylthio)butylmalate  (cytosol)
   Genes: std:SPPN_06190

4. 2-(3'-methylthio)pentylmalate hydroxymutase (rxn14278_c), EC 5.4.4.-
   2-(5'-Methylthio)pentylmalate <=> 3-(5'-Methylthio)pentylmalate  (cytosol)
   Genes: std:SPPN_06190

5. 2-(3'-methylthio)hexylmalate hydroxymutase (rxn13995_c), EC 5.4.4.-
   2-(6'-Methylthio)hexylmalate <=> 3-(6'-Methylthio)hexylmalate  (cytosol)
   Genes: std:SPPN_06190

6. 2-(3'-methylthio)propylmalate hydroxymutase (rxn14248_c), EC 5.4.4.-
   2-(3'-Methylthio)propylmalate <=> 3-(3'-Methylthio)propylmalate  (cytosol)
   Genes: std:SPPN_06190